# Cardiolipin Biosynthesis CL(a-13:0/i-21:0/a-15:0/i-13:0) (SMP0048198, PW049104)

Organism: Homo sapiens
Category: Disease

## Reactions
1. NADH + Dihydroxyacetone phosphate + Hydrogen Ion => NAD + Glycerol 3-phosphate; catalyst: Glycerol-3-phosphate dehydrogenase [NAD(+)], cytoplasmic (GPD1)
2. Anteisotridecanoyl-CoA + Glycerol 3-phosphate => Coenzyme A + LPA(a-13:0/0:0); catalyst: Glycerol-3-phosphate acyltransferase 1, mitochondrial (GPAM)
3. Isoheneicosanoyl-CoA + LPA(a-13:0/0:0) => Coenzyme A + PA(a-13:0/i-21:0); catalyst: 1-acyl-sn-glycerol-3-phosphate acyltransferase epsilon (AGPAT5)
4. Cytidine triphosphate + PA(a-13:0/i-21:0) => CDP-DG(a-13:0/i-21:0) + Pyrophosphate; catalyst: Phosphatidate cytidylyltransferase 2 (CDS2); EC 2.7.7.41
5. CDP-DG(a-13:0/i-21:0) + Glycerol 3-phosphate => Cytidine monophosphate + PGP(a-13:0/i-21:0); catalyst: CDP-diacylglycerol--glycerol-3-phosphate 3-phosphatidyltransferase, mitochondrial (PGS1); EC 2.7.8.5
6. PGP(a-13:0/i-21:0) + Water => PG(a-13:0/i-21:0) + Phosphate; catalyst: Phosphatidylglycerophosphatase and protein-tyrosine phosphatase 1 (PTPMT1)
7. PG(a-13:0/i-21:0) + CDP-DG(a-15:0/i-13:0) => Cytidine monophosphate + CL(a-13:0/i-21:0/a-15:0/i-13:0); catalyst: Cardiolipin synthase (CRLS1)

## Linked pathways
Glycolysis via Dihydroxyacetone phosphate

## Proteins
Phosphatidate cytidylyltransferase 2 (CDS2, O95674); Cardiolipin synthase (CRLS1, Q9UJA2); CDP-diacylglycerol--glycerol-3-phosphate 3-phosphatidyltransferase, mitochondrial (PGS1, Q32NB8); Glycerol-3-phosphate acyltransferase 1, mitochondrial (GPAM, Q9HCL2); Glycerol-3-phosphate dehydrogenase [NAD(+)], cytoplasmic (GPD1, P21695); Phosphatidylglycerophosphatase and protein-tyrosine phosphatase 1 (PTPMT1, Q8WUK0); 1-acyl-sn-glycerol-3-phosphate acyltransferase epsilon (AGPAT5, Q9NUQ2)

## Metabolites
Anteisotridecanoyl-CoA; CDP-DG(a-13:0/i-21:0); CDP-DG(a-15:0/i-13:0); CL(a-13:0/i-21:0/a-15:0/i-13:0); Coenzyme A; Cytidine monophosphate; Cytidine triphosphate; Dihydroxyacetone phosphate; Glycerol 3-phosphate; Hydrogen Ion; Isoheneicosanoyl-CoA; LPA(a-13:0/0:0); NAD; NADH; PA(a-13:0/i-21:0); PG(a-13:0/i-21:0); PGP(a-13:0/i-21:0); Phosphate; Pyrophosphate; Water

## Summary
Cardiolipin (CL) is an important component of the inner mitochondrial membrane where it constitutes about 20% of the total lipid composition. It is essential for the optimal function of numerous enzymes that are involved in mitochondrial energy metabolism. (Wikipedia) Cardiolipin biosynthesis occurs mainly in the mitochondria, but there also exists an alternative synthesis route for CDP-diacylglycerol that takes place in the endoplasmic reticulum. This second route may supplement this pathway. All membrane-localized enzymes are coloured dark green in the image. First, dihydroxyacetone phosphate (or glycerone phosphate) from glycolysis is used by the cytosolic enzyme glycerol-3-phosphate dehydrogenase [NAD(+)] to synthesize sn-glycerol 3-phosphate. Second, the mitochondrial outer membrane enzyme glycerol-3-phosphate acyltransferase esterifies an acyl-group to the sn-1 position of sn-glycerol 3-phosphate to form 1-acyl-sn-glycerol 3-phosphate (lysophosphatidic acid or LPA). Third, the enzyme 1-acyl-sn-glycerol-3-phosphate acyltransferase converts LPA into phosphatidic acid (PA or 1,2-diacyl-sn-glycerol 3-phosphate) by esterifying an acyl-group to the sn-2 position of the glycerol backbone. PA is then transferred to the inner mitochondrial membrane to continue cardiolipin synthesis. Fourth, magnesium-dependent phosphatidate cytidylyltransferase catalyzes the conversion of PA into CDP-diacylglycerol. Fifth, CDP-diacylglycerol--glycerol-3-phosphate 3-phosphatidyltransferase synthesizes phosphatidylglycerophosphate (PGP). Sixth, phosphatidylglycerophosphatase and protein-tyrosine phosphatase dephosphorylates PGP to form phosphatidylglycerol (PG). Last, cardiolipin synthase catalyzes the synthesis of cardiolipin by transferring a phosphatidyl group from a second CDP-diacylglycerol to PG. It requires a divalent metal cation cofactor. Newly synthesized cardiolipins undergo remodeling, a process carried out by the enzyme tafazzin. A mutated tafazzin gene disrupts this post-synthetic remodeling and causes Barth syndrome (BTHS), an X-linked human disease (PMID: 16973164). BTHS patients seem to lack acyl specificity and consequently, many potential cardiolipin species can exist (PMID: 16226238).

## References
PMID 16678169, PMID 21173190, PMID 22409430, PMID 18238778, PMID 16460752, PMID 24549054, PMID 7772607, PMID 14702039, PMID 17974005